Pyruvate metabolism in Lactobacillus paracasei subsp paracasei Lpp230
Subsystem of AGORA2 Lactobacillus paracasei subsp paracasei Lpp230, a genome-scale metabolic model of Lactobacillus paracasei subsp paracasei Lpp230, version 2.01. It holds 24 reactions and 40 genes.
Reactions are grouped by the subsystem they have in other AGORA2 strains.

1. aldehyde dehydrogenase (aminoacetaldehyde, nad[c]) (AACGLYDH), EC 1.2.1.3
   Aminoacetaldehyde + H2O + NAD+ <=> Glycine + 2 H+ + NADH  (cytoplasm)
   Genes: WP_016384806.1
   MetaNetX MNXR27865

2. Acyl-CoA hydrolase (ACOAH)
   Acyl coenzyme A + H2O <=> R total + CoA + 2 H+  (cytoplasm)
   Genes: LPP230_RS02685

3. (R)-Acetoin racemase (ACTNR)
   (R)-Acetoin <=> (S)-Acetoin  (cytoplasm)
   Genes: LPP230_RS10595 or WP_003576744.1

4. alcohol dehydrogenase (glycerol) (ALCD19), EC 1.1.1.1
   D-Glyceraldehyde + H+ + NADH <=> Glycerol + NAD+  (cytoplasm)
   Genes: LPP230_RS0112810 or LPP230_RS10955 or LPP230_RS08520
   MetaNetX MNXR68334

5. alcohol dehydrogenase (butanol) (ALCD4), EC 1.1.1.-
   butanol + NAD+ <=> Butanal + H+ + NADH  (cytoplasm)
   Genes: unknown gene and (WP_003575944.1 or LPP230_RS06520)
   MetaNetX MNXR15352

6. Dihydroxyacetone phosphotransferase (DHAPT), EC 2.7.1.121
   glycerone + Phosphoenolpyruvate => Dihydroxyacetone phosphate + Pyruvate  (cytoplasm)
   Genes: LPP230_RS09475 or LPP230_RS09475 or LPP230_RS09470 or LPP230_RS09465
   MetaNetX MNXR1539

7. 2-Hydroxyethylenedicarboxylate carboxy-lyase (pyruvate-forming) (2HEDCCL)
   CO2 + Pyruvate <=> enol-Oxaloacetate + H+  (cytoplasm)
   Genes: WP_003568058.1

8. 2-aceto-2-hydroxybutanoate synthase (ACHBS), EC 2.2.1.6
   2-Oxobutanoate + H+ + Pyruvate => (S)-2-Aceto-2-hydroxybutanoate + CO2  (cytoplasm)
   Genes: WP_003570709.1
   MetaNetX MNXR76182

9. D-Lactate Dehydrogenase (LDH_D), EC 1.1.1.28
   D-lactate + NAD+ <=> H+ + NADH + Pyruvate  (cytoplasm)
   Genes: LPP230_RS07950 or LPP230_RS01205 or LPP230_RS01205 or LPP230_RS07950
   Rhea 16372; KEGG R00704; MetaNetX MNXR101037

10. pyruvate formate lyase (PFL), EC 2.3.1.54
   CoA + Pyruvate => Acetyl-CoA + Formate  (cytoplasm)
   Genes: LPP230_RS09185 or LPP230_RS09190
   MetaNetX MNXR4175

11. acetaldehyde dehydrogenase (acetylating) (ACALD), EC 1.2.1.10
   Acetaldehyde + CoA + NAD+ <=> Acetyl-CoA + H+ + NADH  (cytoplasm)
   Genes: LPP230_RS08520
   MetaNetX MNXR353

12. Acetyl-CoA:carbon-dioxide ligase (ADP-forming) (ACCOACL), EC 6.4.1.2
   Acetyl-CoA + Carboxybiotin-carboxyl-carrier protein => Holocarboxylase (biotin covalent bound to Lys residue of apoC) + Malonyl-CoA  (cytoplasm)
   Genes: unknown gene and LPP230_RS09910
   MetaNetX MNXR48676

13. phosphotransacetylase (PTAr), EC 2.3.1.8
   Acetyl-CoA + phosphate <=> Acetyl phosphate + CoA  (cytoplasm)
   Genes: LPP230_RS07395 or WP_003578382.1
   MetaNetX MNXR4502

14. acetate kinase (ACKr), EC 2.7.2.1
   Acetate + ATP <=> Acetyl phosphate + ADP  (cytoplasm)
   Genes: LPP230_RS01310 or LPP230_RS07905 or WP_003566891.1 or WP_003583008.1
   MetaNetX MNXR390

15. pyruvate oxidase (POX), EC 1.2.2.2
   H2O + Pyruvate + Ubiquinone-8 => Acetate + CO2 + Ubiquinol-8  (cytoplasm)
   Genes: LPP230_RS09425
   MetaNetX MNXR55841

16. pyruvate oxidase (PYROX), EC 1.2.3.3
   H+ + O2 + phosphate + Pyruvate => Acetyl phosphate + CO2 + Hydrogen peroxide  (cytoplasm)
   Genes: LPP230_RS06605 or WP_016384567.1 or WP_003566048.1 or LPP230_RS08850
   MetaNetX MNXR4372

17. D-Lactate dehydrogenase irreversible (D_LACD), EC 1.1.2.4, 1.1.2.5
   2 Ferricytochrome c + D-lactate => 2 Ferrocytochrome C + 2 H+ + Pyruvate  (cytoplasm)
   Genes: LPP230_RS07950 or LPP230_RS01205
   MetaNetX MNXR68632

18. Lactaldehyde Dehydrogenase (LCADi), EC 1.2.1.22
   H2O + (S)-lactaldehyde + NAD+ => 2 H+ + L-lactate + NADH  (cytoplasm)
   Genes: LPP230_RS03530
   Rhea 14280; KEGG R01446; MetaNetX MNXR101018

19. S lactate acetaldehyde lyase formate forming (LACL)
   L-lactate => Acetaldehyde + Formate  (cytoplasm)
   Genes: LPP230_RS12480 or LPP230_RS00660

20. L-Lactate dehydrogenase, irreversible (L_LACD)
   2 Ferricytochrome c + L-lactate => 2 Ferrocytochrome C + 2 H+ + Pyruvate  (cytoplasm)
   Genes: LPP230_RS10000 or WP_003662706.1 or LPP230_RS04770 or WP_003563599.1 or LPP230_RS08935 or LPP230_RS10285

21. L-Lactate dehydrogenase (ubiquinone) (L_LACD2), EC 1.1.2.3
   L-lactate + Ubiquinone-8 => Pyruvate + Ubiquinol-8  (cytoplasm)
   Genes: LPP230_RS10000 or WP_003662706.1 or LPP230_RS04770 or WP_003563599.1 or LPP230_RS08935 or LPP230_RS10285
   MetaNetX MNXR55668

22. L-Lactate dehydrogenase (menaquinone) (L_LACD3), EC 1.1.2.3
   L-lactate + Menaquinone 8 => Menaquinol 8 + Pyruvate  (cytoplasm)
   Genes: LPP230_RS10285 or LPP230_RS08935 or WP_003563599.1 or LPP230_RS04770 or WP_003662706.1 or LPP230_RS10000
   MetaNetX MNXR69304

23. D-lactate dehydrogenase (LDH_D2), EC 1.1.2.4
   D-lactate + Ubiquinone-8 => Pyruvate + Ubiquinol-8  (cytoplasm)
   Genes: LPP230_RS01205 or LPP230_RS07950
   MetaNetX MNXR69308

24. Malic Enzyme (NADP) (ME2), EC 1.1.1.40
   L-malate + NADP+ => CO2 + NADPH + Pyruvate  (cytoplasm)
   Genes: LPP230_RS00480
   Rhea 18256; KEGG R00216; MetaNetX MNXR101443

Genes: WP_003568058.1, WP_016384806.1, LPP230_RS08520, LPP230_RS09910, WP_003570709.1, LPP230_RS01310, LPP230_RS07905, WP_003566891.1, WP_003583008.1, LPP230_RS02685, LPP230_RS10595, WP_003576744.1, LPP230_RS0112810, LPP230_RS10955, WP_003575944.1, LPP230_RS06520, LPP230_RS09475, LPP230_RS09470, LPP230_RS09465, LPP230_RS07950, LPP230_RS01205, LPP230_RS12480, LPP230_RS00660, LPP230_RS03530, LPP230_RS10000, WP_003662706.1, LPP230_RS04770, WP_003563599.1, LPP230_RS08935, LPP230_RS10285, LPP230_RS00480, LPP230_RS09185, LPP230_RS09190, LPP230_RS09425, LPP230_RS07395, WP_003578382.1, LPP230_RS06605, WP_016384567.1, WP_003566048.1, LPP230_RS08850